Pathway: Nitrogen metabolism - Cereibacter sphaeroides ATCC 17025
KEGG pathway rsq00910
Organism: Cereibacter sphaeroides ATCC 17025 (Prokaryotes > Bacteria > Alphaproteobacteria > Cereibacter)
The steps and any description are KEGG's general ones. This genome's genes are matched to them by orthology.
Class: Metabolism > Energy metabolism

[Denitrification, nitrate => nitrogen (module M00529, complete in this genome)]
(1) Nitrate <=> Nitrite. Nitrite + Acceptor + H2O <=> Nitrate + Reduced acceptor (R00798, EC 1.7.99.-). Catalysed by nitrate reductase (cytochrome): Rsph17025_3990, Rsph17025_3222; nitrate reductase (cytochrome), electron transfer subunit: Rsph17025_3991, Rsph17025_3219.
  Alternative to step 1: Nitrate => Nitrite. 2 Ferrocytochrome + Nitrate <=> 2 Ferricytochrome + Nitrite + H2O (R03071, EC 1.9.6.1). Catalysed by nitrate reductase (cytochrome): Rsph17025_3990, Rsph17025_3222.
(2) Nitrite => Nitric oxide. Nitric oxide + H2O + Ferricytochrome c <=> Nitrite + Ferrocytochrome c + H+ (R00783, EC 1.7.2.1). Catalysed by nitrite reductase (NO-forming): Rsph17025_1595. Alternatively: Nitric oxide + H2O + Oxidized azurin <=> Nitrite + Reduced azurin + H+ (R00785, EC 1.7.2.1). Catalysed by nitrite reductase (NO-forming): Rsph17025_1595.
(3) Nitric oxide => Nitrous oxide. 2 Nitric oxide + 2 Ferrocytochrome c + 2 H+ <=> Nitrous oxide + 2 Ferricytochrome c + H2O (R00294, EC 1.7.2.5). Catalysed by nitric oxide reductase subunit C: Rsph17025_0970; nitric oxide reductase subunit B: Rsph17025_0971.
(4) Nitrous oxide => Nitrogen. Nitrogen + 2 Ferricytochrome c + H2O <=> Nitrous oxide + 2 Ferrocytochrome c + 2 H+ (R02804, EC 1.7.2.4). Catalysed by nitrous-oxide reductase: Rsph17025_3319.

[Further reactions]
  Nitrogen => Ammonia. 16 ATP + Nitrogen + 8 Reduced ferredoxin + 8 H+ + 16 H2O <=> 16 Orthophosphate + 16 ADP + 8 Oxidized ferredoxin + 2 Ammonia + Hydrogen (R05185, EC 1.18.6.1). Catalysed by nitrogenase molybdenum-iron protein alpha chain: Rsph17025_1247; nitrogenase iron protein NifH: Rsph17025_0774, Rsph17025_1246; nitrogenase molybdenum-iron protein beta chain: Rsph17025_0772, Rsph17025_1248.
  Ammonia => L-Glutamine. ATP + L-Glutamate + Ammonia <=> ADP + Orthophosphate + L-Glutamine (R00253, EC 6.3.1.2). Catalysed by glutamine synthetase: Rsph17025_1344, Rsph17025_0864, Rsph17025_0866, Rsph17025_1610, Rsph17025_3049.
  L-Glutamate <=> Ammonia. L-Glutamate + NAD+ + H2O <=> 2-Oxoglutarate + Ammonia + NADH + H+ (R00243, EC 1.4.1.3). Catalysed by glutamate dehydrogenase (NAD(P)+): Rsph17025_0839.
  L-Glutamate <=> Ammonia. L-Glutamate + NADP+ + H2O <=> 2-Oxoglutarate + Ammonia + NADPH + H+ (R00248, EC 1.4.1.13, 1.4.1.3). Catalysed by glutamate dehydrogenase (NAD(P)+): Rsph17025_0839; glutamate synthase (NADPH) large chain: Rsph17025_2781; glutamate synthase (NADPH) small chain: Rsph17025_2778.
  L-Glutamine => L-Glutamate. 2 L-Glutamate + NADP+ <=> L-Glutamine + 2-Oxoglutarate + NADPH + H+ (R00114, EC 1.4.1.13). Catalysed by glutamate synthase (NADPH) large chain: Rsph17025_2781; glutamate synthase (NADPH) small chain: Rsph17025_2778.
  CO2 => HCO3-. HCO3- + H+ <=> CO2 + H2O (R10092, EC 4.2.1.1). Catalysed by carbonic anhydrase: Rsph17025_0036.
  2-Nitropropane => Nitrite. Ethylnitronate + Oxygen + Reduced FMN <=> Acetaldehyde + Nitrite + FMN + H2O (R00025, EC 1.13.12.16). Catalysed by nitronate monooxygenase: Rsph17025_2689.

[Modules complete in this genome]
  Denitrification, nitrate => nitrogen (M00529)
  Nitrogen fixation, nitrogen => ammonia (M00175)
